# Glycerolipid metabolism - Pseudoalteromonas sp. CF6-2
KEGG pathway pscf00561
Organism: Pseudoalteromonas sp. CF6-2 (Prokaryotes > Bacteria > other Gammaproteobacteria > Pseudoalteromonas)
Projected from a reference pathway through KEGG orthologs, so not all of it need apply to this organism.
Only part of this genome's gene assignments is listed here.
Class: Metabolism > Lipid metabolism

Reactions
  sn-Glycerol 3-phosphate => 1-Acyl-sn-glycerol 3-phosphate. sn-Glycerol 3-phosphate + Acyl-CoA <=> 1-Acyl-sn-glycerol 3-phosphate + CoA (R00851, EC 2.3.1.15). Catalysed by glycerol-3-phosphate O-acyltransferase: plsB (L3Q70_00820).
  Acyl-[acyl-carrier protein] => Acyl phosphate. Acyl-[acyl-carrier protein] + Orthophosphate <=> Acyl phosphate + Acyl-carrier protein (R12240, EC 2.3.1.274). Catalysed by phosphate acyltransferase: plsX (L3Q70_09260).
